One subsystem of AGORA2 Escherichia coli P0299483 2, a genome-scale metabolic model of Escherichia coli P0299483 2, version 2.01: 12 reactions and 9 genes.

1. ATP phosphoribosyltransferase, EC 2.4.2.17
   ATP + 5-Phospho-alpha-D-ribose 1-diphosphate → Diphosphate + 1-(5-Phosphoribosyl)-ATP  (cytosol)
   Genes: 1125649.3.2520_1.peg

2. phosphoribosyl-ATP pyrophosphatase, EC 3.6.1.31
   Water + 1-(5-Phosphoribosyl)-ATP → proton + Diphosphate + 1-(5-Phosphoribosyl)-AMP  (cytosol)
   Genes: 1125649.3.2527_5_4.peg

3. phosphoribosyl-AMP cyclohydrolase, EC 3.5.4.19
   Water + 1-(5-Phosphoribosyl)-AMP → 1-(5-Phosphoribosyl)-5-[(5-phosphoribosylamino)methylideneamino]imidazole-4-carboxamide  (cytosol)
   Genes: 1125649.3.2527_5_4.peg

4. 1-(5-phosphoribosyl)-5-[(5-phosphoribosylamino)methylideneamino)imidazole-4-carboxamide isomerase, EC 5.3.1.16
   1-(5-Phosphoribosyl)-5-[(5-phosphoribosylamino)methylideneamino]imidazole-4-carboxamide ⇌ 5-[(5-phospho-1-deoxyribulos-1-ylamino)methylideneamino]-1-(5-phosphoribosyl)imidazole-4-carboxamide  (cytosol)
   Genes: 1125649.3.2525_6.peg

5. Imidazole-glycerol-3-phosphate synthase, EC 2.4.2.-
   L-glutamine + 5-[(5-phospho-1-deoxyribulos-1-ylamino)methylideneamino]-1-(5-phosphoribosyl)imidazole-4-carboxamide → 5-Amino-1-(5-Phospho-D-ribosyl)imidazole-4-carboxamide + D-erythro-1-(Imidazol-4-yl)glycerol 3-phosphate + L-glutamate + proton  (cytosol)
   Genes: 1125649.3.2524_7.peg

6. imidazoleglycerol-phosphate dehydratase, EC 4.2.1.19
   D-erythro-1-(Imidazol-4-yl)glycerol 3-phosphate → Water + 3-(Imidazol-4-yl)-2-oxopropyl phosphate  (cytosol)
   Genes: 1125649.3.2523_11_8.peg

7. Histidinol-phosphate aminotransferase (EC 2.6.1.9)
   2-Oxoglutarate + L-Histidinol phosphate ⇌ L-glutamate + 3-(Imidazol-4-yl)-2-oxopropyl phosphate  (cytosol)
   Genes: 1125649.3.2522_9.peg

8. histidinol-phosphatase, EC 3.1.3.15
   Water + L-Histidinol phosphate → L-Histidinol + hydrogenphosphate  (cytosol)
   Genes: 1125649.3.2523_11_8.peg

9. histidinol dehydrogenase, EC 1.1.1.23
   Water + L-Histidinol + 2 Nicotinamide adenine dinucleotide → 3 proton + L-histidine + 2 Nicotinamide adenine dinucleotide - reduced  (cytosol)
   Genes: 1125649.3.2521_15.peg

10. L-histidinol:NAD+ oxidoreductase
   L-Histidinol + Nicotinamide adenine dinucleotide ⇌ proton + L-Histidinal + Nicotinamide adenine dinucleotide - reduced  (cytosol)
   Genes: ECP02994832_RS11540

11. L-histidinal:NAD+ oxidoreductase
   Water + L-Histidinal + Nicotinamide adenine dinucleotide → 2 proton + L-histidine + Nicotinamide adenine dinucleotide - reduced  (cytosol)
   Genes: ECP02994832_RS11540

12. iad[c] amidohydrolase, EC 3.5.1.4
   Water + Indole-3-acetamide → indole-3-acetate + Ammonium  (cytosol)
   Genes: ECP02994832_RS20130

Genes: 1125649.3.2520_1.peg, 1125649.3.2521_15.peg, ECP02994832_RS11540, 1125649.3.2523_11_8.peg, 1125649.3.2522_9.peg, 1125649.3.2524_7.peg, ECP02994832_RS20130, 1125649.3.2527_5_4.peg, 1125649.3.2525_6.peg

Subsystem: Histidine metabolism